Lactobacillus kefiranofaciens subsp. kefirgranum DSM 10550 = JCM 8572 (Tjmoutinho/Lactobacillus): Naphthalene degradation
Organism: Lactobacillus kefiranofaciens subsp. kefirgranum DSM 10550 = JCM 8572
7 reactions and 7 genes.
The model file names no subsystems; reactions are grouped by the subsystem or pathway that their identifiers have in BiGG, VMH, KEGG or MetaCyc, so a group may be only a fragment of its pathway.

1. rxn04723, EC 1.2.1.-
   H2O + NAD + 3-Methylsalicylaldehyde <=> NADH + 2 H+ + 3-Methylsalicylate  (cytosol)
   Genes: 1423828_._3_._peg_._2547 or 1423828_._3_._peg_._2548

2. (2-naphthyl)methanol:NAD+ oxidoreductase, EC 1.1.1.1
   NAD + (2-Naphthyl)methanol <=> NADH + H+ + 2-Naphthaldehyde  (cytosol)
   Genes: 1423828_._3_._peg_._1949 or 1423828_._3_._peg_._2289 or 1423828_._3_._peg_._2290 or 1423828_._3_._peg_._2291 or 1423828_._3_._peg_._2535

3. rxn04737, EC 1.2.1.-
   H2O + NAD + 2-Naphthaldehyde <=> NADH + 2 H+ + 2-Naphthoic acid  (cytosol)
   Genes: 1423828_._3_._peg_._2547 or 1423828_._3_._peg_._2548

4. salicylaldehyde:NAD+ oxidoreductase, EC 1.2.1.-, 1.2.1.65
   H2O + NAD + Salicylaldehyde <=> NADH + 2 H+ + SALC  (cytosol)
   Genes: 1423828_._3_._peg_._2547 or 1423828_._3_._peg_._2548

5. 1-hydroxymethylnaphthalene:NAD+ oxidoreductase, EC 1.1.1.1
   NAD + 1-Naphthalenemethanol <=> NADH + H+ + 1-Naphthaldehyde  (cytosol)
   Genes: 1423828_._3_._peg_._1949 or 1423828_._3_._peg_._2289 or 1423828_._3_._peg_._2290 or 1423828_._3_._peg_._2291 or 1423828_._3_._peg_._2535

6. rxn04727, EC 1.2.1.-
   H2O + NAD + 1-Naphthaldehyde <=> NADH + 2 H+ + 1-Naphthoic acid  (cytosol)
   Genes: 1423828_._3_._peg_._2547 or 1423828_._3_._peg_._2548

7. rxn04744, EC 1.2.1.-
   H2O + NAD + 4-Hydroxymethylsalicylaldehyde <=> NADH + 2 H+ + 4-Hydroxymethylsalicylate  (cytosol)
   Genes: 1423828_._3_._peg_._2547 or 1423828_._3_._peg_._2548